sf301 (PaulineGHG/aucomana): biotin biosynthesis from 8-amino-7-oxononanoate II
Organism: an organism or community that the file does not name
3 reactions and 3 genes.

reaction | equation | compartment | EC | gene rule | PMID
DETHIOBIOTIN-SYN-RXN: dethiobiotin synthetase | (7R,8S)-diaminononanoate + CO2 + ATP => dethiobiotin + phosphate + ADP + 3 H+ | cytosol | - | (SF0728) or (SF1614) | -
RXN-17472 | S-adenosyl-L-methionine + a sulfurated + dethiobiotin + 2 a reduced [2Fe-2S] ferredoxin + H+ => an unsulfurated + 4,5-secobiotin + 5'-deoxyadenosine + L-methionine + 2 an oxidized [2Fe-2S] ferredoxin | cytosol | - | SF0724 | -
RXN-17473 | S-adenosyl-L-methionine + 4,5-secobiotin => biotin + 5'-deoxyadenosine + L-methionine + H+ | cytosol | - | SF0724 | -